Dipeptidases in Saccharomyces cerevisiae S288C
Subsystem of Model Exported from COBRA Toolbox (hongzhonglu/yeast_GEM_multi_omics_analysis), a genome-scale metabolic model of Saccharomyces cerevisiae S288C. It holds 12 reactions and 3 genes.

- H2O + Met-Ala <=> L-methionine + L-alanine in the cytoplasm. Methionine aminopeptidase 2 (MAP 2) (MetAP 2) (EC 3.4.11.18) (Peptidase M), encoded by MAP2 [YBL091C] or MAP1 [YLR244C]. added after new annotation (PR #142)
- H2O + Ala-Gly <=> L-alanine + L-glycine in the cytoplasm. Vacuolar aminopeptidase 1 (EC 3.4.11.22) (Aminopeptidase yscI) (Leucine aminopeptidase IV) (LAPIV) (Lysosomal aminopeptidase III) (Polypeptidase) (Vacuolar aminopeptidase I), encoded by APE1 [YKL103C]. added after new annotation (PR #142)
- H2O + Ala-Leu <=> L-leucine + L-alanine in the cytoplasm. Vacuolar aminopeptidase 1 (EC 3.4.11.22) (Aminopeptidase yscI) (Leucine aminopeptidase IV) (LAPIV) (Lysosomal aminopeptidase III) (Polypeptidase) (Vacuolar aminopeptidase I), encoded by APE1 [YKL103C]. added after new annotation (PR #142)
- H2O + Gly-Met => L-methionine + L-glycine in the cytoplasm. dipeptidase, no gene assigned.
- H2O + Ala-Asp => L-aspartate + L-alanine in the cytoplasm. dipeptidase, no gene assigned.
- H2O + Ala-Glu => L-glutamate + L-alanine in the cytoplasm. L-alanyl-gamma-L-glutamate peptidase, no gene assigned.
- H2O + Ala-Gln => L-glutamine + L-alanine in the cytoplasm. cytosol nonspecific dipeptidase, no gene assigned.
- H2O + Ala-His => L-histidine + L-alanine in the cytoplasm. Cytosol non-specific dipeptidase, no gene assigned.
- H2O + Ala-Thr => L-alanine + L-threonine in the cytoplasm. Cytosol non-specific dipeptidase, no gene assigned.
- H2O + Gly-Asn => L-asparagine + L-glycine in the cytoplasm. Cytosol non-specific dipeptidase, no gene assigned.
- H2O + Gly-Gln => L-glutamine + L-glycine in the cytoplasm. Cytosol non-specific dipeptidase, no gene assigned.
- H2O + Gly-Glu => L-glutamate + L-glycine in the cytoplasm. cytosol nonspecific dipeptidase, no gene assigned.

Genes: MAP2, MAP1, APE1